# Homologous recombination - Cupriavidus sp. KK10
KEGG pathway cuk03440
Organism: Cupriavidus sp. KK10 (Prokaryotes > Bacteria > Betaproteobacteria > Cupriavidus)
Genes are placed on KEGG's reference pathway by orthology. The organism may not use every step.
Class: Genetic Information Processing > Replication and repair

Genes
- recJ (KB879_05835): single-stranded-DNA-specific exonuclease RecJ [K07462; EC 3.1.-.-]
- ssb (KB879_02375): single-stranded DNA-binding protein [K03111]
- ssb (KB879_36390): single-stranded DNA-binding protein [K03111]
- KB879_27340: single-stranded DNA-binding protein [K03111]
- recO (KB879_24680): DNA repair protein RecO [K03584]
- recR (KB879_23845): recombination mediator RecR [K06187]
- recA (KB879_03100): recombinase RecA [K03553]
- polA (KB879_25640): DNA polymerase I [K02335; EC 2.7.7.7]
- ruvA (KB879_02870): Holliday junction branch migration protein RuvA [K03550]
- ruvB (KB879_02865): Holliday junction branch migration DNA helicase RuvB [K03551; EC 5.6.2.4]
- ruvC (KB879_02880): crossover junction endodeoxyribonuclease RuvC [K01159; EC 3.1.21.10]
- recG (KB879_27975): ATP-dependent DNA helicase RecG [K03655; EC 5.6.2.4]
- dnaE (KB879_04440): DNA polymerase III subunit alpha [K02337; EC 2.7.7.7]
- KB879_00010: DNA polymerase III subunit beta [K02338; EC 2.7.7.7]
- KB879_23855: DNA polymerase III subunit gamma/tau [K02343; EC 2.7.7.7]
- KB879_28105: DNA polymerase III subunit delta [K02340; EC 2.7.7.7]
- KB879_08040: DNA polymerase III subunit delta' [K02341; EC 2.7.7.7]
- KB879_24055: DNA polymerase III subunit epsilon [K02342; EC 2.7.7.7]
- dnaQ (KB879_24235): DNA polymerase III subunit epsilon [K02342; EC 2.7.7.7]
- KB879_21295: 3'-5' exoribonuclease [K02342; EC 2.7.7.7]
- KB879_37265: 3'-5' exonuclease [K02342; EC 2.7.7.7]
- KB879_27150: DNA polymerase III subunit chi [K02339; EC 2.7.7.7]
- KB879_30520: primosomal protein N' [K04066; EC 5.6.2.4]
- priB (KB879_23295): primosomal replication protein N [K02686]
